KBase model GCF_000218895.1: genome-scale metabolic model of Runella slithyformis DSM 19594

The model has 1074 reactions, 1037 metabolites and 794 genes. Metabolites by compartment: cytosol 1002, extracellular space 35.
The model file names no subsystems; reactions are grouped by the subsystem or pathway that their identifiers have in BiGG, VMH, KEGG or MetaCyc, so a group may be only a fragment of its pathway.

Subsystems (reactions, genes):
- Reactions with no subsystem: 215, 201
- Glycerophospholipid metabolism: 97, 17
- Purine metabolism: 53, 37
- Pyrimidine metabolism: 37, 31
- Exchange and demand reactions: 37, 0
- Fatty acid biosynthesis: 29, 25
- Arginine and proline metabolism: 23, 22
- Transport: 21, 21
- Porphyrin and chlorophyll metabolism: 21, 11
- Glycine, serine and threonine metabolism: 21, 29
- Valine, leucine and isoleucine degradation: 20, 18
- Phenylalanine, tyrosine and tryptophan biosynthesis: 19, 20
- Glycolysis / Gluconeogenesis: 18, 32
- Fatty acid elongation: 18, 11
- Lipopolysaccharide biosynthesis: 18, 10
- Pentose phosphate pathway: 17, 27
- Ubiquinone and other terpenoid-quinone biosynthesis: 15, 12
- Pentose and glucuronate interconversions: 15, 16
- Folate biosynthesis: 14, 13
- Cysteine and methionine metabolism: 14, 16
- Terpenoid backbone biosynthesis: 14, 8
- Alanine, aspartate and glutamate metabolism: 14, 21
- Oxidative Phosphorylation: 13, 18
- Amino sugar and nucleotide sugar metabolism: 13, 30
- Nicotinate and nicotinamide metabolism: 12, 13
- Citrate cycle (TCA cycle): 11, 11
- Pantothenate and CoA biosynthesis: 11, 9
- Histidine metabolism: 11, 13
- Glyoxylate and dicarboxylate metabolism: 10, 16
- Lipopolysaccharide Biosynthesis / Recycling: 10, 0
- Riboflavin metabolism: 9, 5
- Lysine biosynthesis: 9, 7
- Galactose metabolism: 9, 13
- Fructose and mannose metabolism: 8, 9
- Vitamin B6 metabolism: 8, 8
- Valine, leucine and isoleucine biosynthesis: 8, 6
- Starch and sucrose metabolism: 7, 9
- Streptomycin biosynthesis: 7, 30
- One carbon pool by folate: 7, 6
- Pyruvate metabolism: 7, 9
- Inorganic Ion Transport and Metabolism: 6, 10
- Phenylalanine metabolism: 6, 10
- Fatty Acid Degradation: 6, 12
- Transport, Inner Membrane: 6, 8
- Peptidoglycan biosynthesis: 5, 3
- Ascorbate and aldarate metabolism: 5, 5
- Thiamine metabolism: 5, 3
- Methane metabolism: 4, 4
- Tryptophan metabolism: 4, 3
- Inositol phosphate metabolism: 4, 3
- Cofactor and Prosthetic Group Biosynthesis: 4, 7
- Tyrosine metabolism: 4, 5
- beta-Alanine metabolism: 4, 10
- Propanoate metabolism: 4, 2
- Benzoate degradation: 3, 4
- Carotenoid biosynthesis: 3, 1
- Alternate Carbon Metabolism: 3, 7
- Nitrogen metabolism: 3, 6
- D-Alanine metabolism: 3, 2
- Lysine degradation: 3, 7
- D-Glutamine and D-glutamate metabolism: 3, 3
- Glutathione metabolism: 3, 7
- Synthesis and degradation of ketone bodies: 3, 5
- Glycerolipid metabolism: 3, 8
- Cysteine Metabolism: 2, 3
- Carbon fixation in photosynthetic organisms: 2, 5
- Aminobenzoate degradation: 2, 4
- Sulfur metabolism: 2, 1
- superpathway of chorismate metabolism: 2, 1
- Citric Acid Cycle: 2, 2
- Lipid A-core biosynthesis (E. coli K-12): 2, 1
- Butanoate metabolism: 2, 6
- adenosylcobalamin biosynthesis II (aerobic): 2, 2
- aerobic respiration I (cytochrome c): 2, 4
- long-chain fatty acid activation: 2, 4
- Valine, leucine, and isoleucine metabolism: 2, 3
- (aminomethyl)phosphonate degradation: 1, 1
- Transport, Vacuolar: 1, 0
- Purine and Pyrimidine Biosynthesis: 1, 1
- Cyanoamino acid metabolism: 1, 2
- glycerol degradation I: 1, 1
- superpathway of phospholipid biosynthesis I (bacteria): 1, 2
- superoxide radicals degradation: 1, 2
- choline-O-sulfate degradation: 1, 3
- Oxidoreduction of electron transfer metabolites: 1, 25
- rubber biosynthesis: 1, 1
- Alanine and Aspartate Metabolism: 1, 1
- Lipids: 1, 1
- heterolactic fermentation: 1, 1
- ATP biosynthesis: 1, 6
- superpathway of methylglyoxal degradation: 1, 1
- enterobacterial common antigen biosynthesis: 1, 1
- Selenocompound metabolism: 1, 1
- pyruvate fermentation to hexanol (engineered): 1, 1
- Central Metabolism: 1, 2
- Carbon fixation pathways in prokaryotes: 1, 2
- superpathway of cytosolic glycolysis (plants), pyruvate dehydrogenase and TCA cycle: 1, 3
- Styrene degradation: 1, 1
- Nucleotide Metabolism: 1, 1
- superpathway of histidine, purine, and pyrimidine biosynthesis: 1, 1
- sedoheptulose bisphosphate bypass: 1, 1
- Fatty acid activation: 1, 4
- Threonine and Lysine Metabolism: 1, 0
- Toluene degradation: 1, 0
- Fatty acid synthesis: 1, 0
- Transport, extracellular: 1, 0
- Teichoic acid biosynthesis: 1, 0
- superpathway of (Kdo)2-lipid A biosynthesis: 1, 0
- L-lysine biosynthesis I: 1, 0

Biomass reaction GramNegativeBiomass auto biomass: 35.5403 H2O + 40.1102 ATP + 0.00309647 NAD + 0.00309647 NADP + 0.00309647 CoA + 0.00309647 FAD + 0.00309647 Pyridoxal phosphate + 0.00309647 S-Adenosyl-L-methionine + 0.219088 L-Glutamate + 0.00309647 Heme + 0.00309647 Mn2+ + 0.50987 Glycine + 0.00309647 Zn2+ + 0.427934 L-Alanine + 0.135407 GTP + 0.285438 L-Lysine + 0.200831 L-Aspartate + 0.00309647 GSH + 0.00309647 Sulfate + 0.246697 L-Arginine + 0.0841036 CTP + 0.219088 L-Glutamine + 0.179456 L-Serine + 0.00309647 TPP + 0.00309647 Cu2+ + 0.127801 L-Methionine + 0.0908319 UTP + 0.00309647 Ca2+ + 0.0472019 L-Tryptophan + 0.154519 L-Phenylalanine + 0.120677 L-Tyrosine + 0.0761465 L-Cysteine + 0.00309647 Tetrahydrofolate + 0.00309647 Cl- + 0.375389 L-Leucine + 0.0171748 dATP + 0.00309647 Putrescine + 0.0792636 L-Histidine + 0.184355 L-Proline + 0.200831 L-Asparagine + 0.00309647 Co2+ + 0.352233 L-Valine + 0.211073 L-Threonine + 0.00309647 Calomide + 0.00309647 10-Formyltetrahydrofolate + 0.00309647 K+ + 0.00309647 Riboflavin + 0.0148677 dGTP + 0.00309647 Mg + 0.00309647 Spermidine + 0.241799 L-Isoleucine + 0.00309647 5-Methyltetrahydrofolate + 0.0148677 dCTP + 0.0171748 TTP + 0.00309647 Siroheme + 0.0250106 Bactoprenyl diphosphate + 0.00309647 Fe2+ + 0.00309647 fe3 + 0.00309647 ACP + 0.00309647 2-Demethylmenaquinone 8 + 0.0250106 core oligosaccharide lipid A + 0.00309647 Menaquinone 8 + 0.010648 phosphatidylethanolamine dioctadecanoyl + 0.010648 Phosphatidylglycerol dioctadecanoyl + 0.00309647 Ubiquinone-8 + 0.0250106 Peptidoglycan polymer (n subunits) + 0.010648 Diisoheptadecanoylphosphatidylethanolamine + 0.010648 Dianteisoheptadecanoylphosphatidylethanolamine + 0.010648 Diisoheptadecanoylphosphatidylglycerol + 0.010648 Dianteisoheptadecanoylphosphatidylglycerol + 0.010648 Stearoylcardiolipin (B. subtilis) + 0.010648 Isoheptadecanoylcardiolipin (B. subtilis) + 0.010648 Anteisoheptadecanoylcardiolipin (B. subtilis) + Protein biosynthesis + DNA replication + RNA transcription => 40 ADP + 39.9969 Phosphate + 0.484603 PPi + 40 H+ + 0.00309647 Dimethylbenzimidazole + 0.00309647 Cobinamide + Biomass + 0.00309647 apo-ACP + 0.0250106 Peptidoglycan polymer (n-1 subunits)